A KEGG organism pathway
Organism: Nostoc flagelliforme (Prokaryotes > Bacteria > Cyanobacteriota > Nostoc) (part 3 of 3)
Derived from the reference map by orthology, which does not show that the pathway is active here.

Further reactions:
* Links 1-Acylglycerol and Glycerol. 1-Acylglycerol + H2O <=> Glycerol + Fatty acid (R01351, EC 3.1.1.23). Catalysed by acylglycerol lipase: COO91_06524.
* Links D-Glyceraldehyde and D-Glycerate. D-Glyceraldehyde + NAD+ + H2O <=> D-Glycerate + NADH + H+ (R01752, EC 1.2.1.3). Catalysed by aldehyde dehydrogenase (NAD+): COO91_02351, COO91_02963.
* Links Triacylglycerol and 1,2-Diacyl-sn-glycerol. Triacylglycerol + H2O <=> 1,2-Diacyl-sn-glycerol + Fatty acid (R02250, EC 3.1.1.3). Catalysed by triacylglycerol lipase: COO91_02383.
* Phosphatidate <=> CDP-diacylglycerol. CTP + Phosphatidate <=> Diphosphate + CDP-diacylglycerol (R01799, EC 2.7.7.41). Catalysed by phosphatidate cytidylyltransferase: COO91_02756.
* Phosphatidate <=> 1-Acyl-sn-glycerol 3-phosphate. Phosphatidate + CoA <=> 1-Acyl-sn-glycerol 3-phosphate + Acyl-CoA (R02241, EC 2.3.1.51). Catalysed by 1-acyl-sn-glycerol-3-phosphate acyltransferase: COO91_04947.
* 1,2-Diacyl-sn-glycerol <=> Phosphatidate. ATP + 1,2-Diacyl-sn-glycerol <=> ADP + Phosphatidate (R02240, EC 2.7.1.107). Catalysed by diacylglycerol kinase (ATP): COO91_03524.
* Links Triacylglycerol and 1,2-Diacyl-sn-glycerol. Triacylglycerol + CoA <=> 1,2-Diacyl-sn-glycerol + Acyl-CoA (R02251, EC 2.3.1.20). Catalysed by diacylglycerol/phytol O-acyltransferase: COO91_07254, COO91_07790.
* Phosphatidylethanolamine <=> Phosphatidyl-N-methylethanolamine. S-Adenosyl-L-methionine + Phosphatidylethanolamine <=> S-Adenosyl-L-homocysteine + Phosphatidyl-N-methylethanolamine (R02056, EC 2.1.1.17). Catalysed by phosphatidylethanolamine/phosphatidyl-N-methylethanolamine N-methyltransferase: COO91_05536.
* Phosphatidyl-N-methylethanolamine <=> Phosphatidyl-N-dimethylethanolamine. S-Adenosyl-L-methionine + Phosphatidyl-N-methylethanolamine <=> S-Adenosyl-L-homocysteine + Phosphatidyl-N-dimethylethanolamine (R03424, EC 2.1.1.71). Catalysed by phosphatidylethanolamine/phosphatidyl-N-methylethanolamine N-methyltransferase: COO91_05536.
* Phosphatidyl-N-dimethylethanolamine <=> Phosphatidylcholine. S-Adenosyl-L-methionine + Phosphatidyl-N-dimethylethanolamine <=> S-Adenosyl-L-homocysteine + Phosphatidylcholine (R01320, EC 2.1.1.71). Catalysed by phosphatidylethanolamine/phosphatidyl-N-methylethanolamine N-methyltransferase: COO91_05536.
* ADP <=> ATP. ATP + NDP <=> ADP + Nucleoside triphosphate (R00331, EC 2.7.4.6). Catalysed by nucleoside-diphosphate kinase: COO91_07230.
* L-Glutamate 5-semialdehyde <=> L-Glutamyl 5-phosphate. L-Glutamate 5-semialdehyde + Orthophosphate + NADP+ <=> L-Glutamyl 5-phosphate + NADPH + H+ (R03313, EC 1.2.1.41). Catalysed by glutamate-5-semialdehyde dehydrogenase: COO91_06982, COO91_09028.
* N-Acetyl-L-glutamate 5-semialdehyde <=> N-Acetyl-L-glutamate 5-phosphate. N-Acetyl-L-glutamate 5-semialdehyde + Orthophosphate + NADP+ <=> N-Acetyl-L-glutamate 5-phosphate + NADPH + H+ (R03443, EC 1.2.1.38). Catalysed by N-acetyl-gamma-glutamyl-phosphate reductase: COO91_04888, COO91_06053.
* L-Ornithine <=> L-Proline. L-Ornithine <=> L-Proline + Ammonia (R00671, EC 4.3.1.12). Catalysed by arginine dihydrolase / ornithine cyclodeaminase: COO91_00179.
* sn-Glycerol 3-phosphate <=> Glycerone phosphate. sn-Glycerol 3-phosphate + NAD+ <=> Glycerone phosphate + NADH + H+ (R00842, EC 1.1.1.94). Catalysed by glycerol-3-phosphate dehydrogenase (NAD(P)+): COO91_00574.
* sn-Glycerol 3-phosphate <=> Glycerone phosphate. sn-Glycerol 3-phosphate + NADP+ <=> Glycerone phosphate + NADPH + H+ (R00844, EC 1.1.1.94). Catalysed by glycerol-3-phosphate dehydrogenase (NAD(P)+): COO91_00574.
* sn-Glycerol 3-phosphate <=> 1-Acyl-sn-glycerol 3-phosphate. Acyl phosphate + sn-Glycerol 3-phosphate <=> 1-Acyl-sn-glycerol 3-phosphate + Orthophosphate (R12241, EC 2.3.1.275). Catalysed by acyl phosphate:glycerol-3-phosphate acyltransferase: COO91_04764.
* D-Ribulose 5-phosphate <=> D-Xylulose 5-phosphate (R01529, EC 5.1.3.1). Catalysed by ribulose-phosphate 3-epimerase: COO91_05909.
* 2-Polyprenyl-6-methoxyphenol <=> 2-Polyprenyl-6-methoxy-1,4-benzoquinone. 2-Polyprenyl-6-methoxyphenol + Oxygen <=> 2-Polyprenyl-6-methoxy-1,4-benzoquinone + H2O (R08773, EC 1.14.13.-). Catalysed by 2-octaprenyl-6-methoxyphenol hydroxylase: COO91_09041.
* D-Fructose 6-phosphate <=> D-Fructose 1,6-bisphosphate. ATP + D-Fructose 6-phosphate <=> ADP + D-Fructose 1,6-bisphosphate (R00756, EC 2.7.1.11). Catalysed by ATP-dependent phosphofructokinase / diphosphate-dependent phosphofructokinase: COO91_05693.
* D-Fructose 1,6-bisphosphate <=> Glycerone phosphate + D-Glyceraldehyde 3-phosphate (R01068, EC 4.1.2.13). Catalysed by fructose-bisphosphate aldolase, class II: COO91_03022; fructose-bisphosphate aldolase, class I: COO91_07008.
* D-Glyceraldehyde 3-phosphate <=> Glycerone phosphate (R01015, EC 5.3.1.1). Catalysed by triosephosphate isomerase (TIM): COO91_06512.
* D-Glyceraldehyde 3-phosphate <=> 3-Phospho-D-glyceroyl phosphate. D-Glyceraldehyde 3-phosphate + Orthophosphate + NAD+ <=> 3-Phospho-D-glyceroyl phosphate + NADH + H+ (R01061, EC 1.2.1.12, 1.2.1.59). Catalysed by glyceraldehyde 3-phosphate dehydrogenase (phosphorylating): COO91_00217; glyceraldehyde-3-phosphate dehydrogenase (NAD(P)+) (phosphorylating): COO91_05459.
* D-Glyceraldehyde 3-phosphate <=> 3-Phospho-D-glyceroyl phosphate. D-Glyceraldehyde 3-phosphate + Orthophosphate + NADP+ <=> 3-Phospho-D-glyceroyl phosphate + NADPH + H+ (R01063, EC 1.2.1.59). Catalysed by glyceraldehyde-3-phosphate dehydrogenase (NAD(P)+) (phosphorylating): COO91_05459.
* D-Glyceraldehyde 3-phosphate + D-Fructose 6-phosphate <=> D-Erythrose 4-phosphate + D-Xylulose 5-phosphate. D-Fructose 6-phosphate + D-Glyceraldehyde 3-phosphate <=> D-Erythrose 4-phosphate + D-Xylulose 5-phosphate (R01067, EC 2.2.1.1). Catalysed by transketolase: COO91_06695.
* D-Glyceraldehyde 3-phosphate + Sedoheptulose 7-phosphate <=> D-Xylulose 5-phosphate + D-Ribose 5-phosphate. Sedoheptulose 7-phosphate + D-Glyceraldehyde 3-phosphate <=> D-Ribose 5-phosphate + D-Xylulose 5-phosphate (R01641, EC 2.2.1.1). Catalysed by transketolase: COO91_06695.
* D-Ribose 5-phosphate <=> 5-Phospho-alpha-D-ribose 1-diphosphate. ATP + D-Ribose 5-phosphate <=> AMP + 5-Phospho-alpha-D-ribose 1-diphosphate (R01049, EC 2.7.6.1). Catalysed by ribose-phosphate pyrophosphokinase: COO91_07569.
* D-Ribose 5-phosphate <=> D-Ribulose 5-phosphate (R01056, EC 5.3.1.6). Catalysed by ribose 5-phosphate isomerase A: COO91_03788.
* D-Glyceraldehyde 3-phosphate + Sedoheptulose 7-phosphate <=> D-Erythrose 4-phosphate + D-Fructose 6-phosphate. Sedoheptulose 7-phosphate + D-Glyceraldehyde 3-phosphate <=> D-Erythrose 4-phosphate + D-Fructose 6-phosphate (R08575, EC 2.2.1.2). Catalysed by transaldolase: COO91_00219, COO91_04288, COO91_08514, COO91_08709.
* D-Fructose 6-phosphate <=> D-Fructose 1,6-bisphosphate. D-Fructose 1,6-bisphosphate + H2O <=> D-Fructose 6-phosphate + Orthophosphate (R00762, EC 3.1.3.11). Catalysed by fructose-1,6-bisphosphatase I: COO91_04287; fructose-1,6-bisphosphatase II / sedoheptulose-1,7-bisphosphatase: COO91_04476.
* D-Fructose 6-phosphate <=> D-Fructose 1,6-bisphosphate. Diphosphate + D-Fructose 6-phosphate <=> Orthophosphate + D-Fructose 1,6-bisphosphate (R00764, EC 2.7.1.90). Catalysed by ATP-dependent phosphofructokinase / diphosphate-dependent phosphofructokinase: COO91_05693.
* 2-Oxoadipate <=> Glutaryl-CoA. 2-Oxoadipate + CoA + NAD+ <=> Glutaryl-CoA + CO2 + NADH + H+ (R01933, EC 1.2.1.-). Catalysed by dihydrolipoyl dehydrogenase: COO91_06008.
* Indole <=> L-Tryptophan. L-Serine + Indole <=> L-Tryptophan + H2O (R00674, EC 4.2.1.20). Catalysed by tryptophan synthase alpha chain: COO91_00786, COO91_05142; tryptophan synthase beta chain: COO91_00788, COO91_06013.
* Urea <=> Urea-1-carboxylate. ATP + Urea + HCO3- <=> ADP + Orthophosphate + Urea-1-carboxylate (R00774, EC 6.3.4.6). Catalysed by urea/guanidine carboxylase: COO91_01095.
* Urea-1-carboxylate <=> CO2. Urea-1-carboxylate + H2O <=> 2 CO2 + 2 Ammonia (R00005, EC 3.5.1.54). Catalysed by allophanate hydrolase: COO91_01094.
* L-Arginine <=> Agmatine. L-Arginine <=> Agmatine + CO2 (R00566, EC 4.1.1.19). Catalysed by arginine decarboxylase: COO91_07229.
* Agmatine <=> Putrescine. Agmatine + H2O <=> Putrescine + Urea (R01157, EC 3.5.3.11). Catalysed by agmatinase: COO91_01744.
* Prephenate <=> 3-(4-Hydroxyphenyl)pyruvate. Prephenate + NAD+ <=> 3-(4-Hydroxyphenyl)pyruvate + CO2 + NADH + H+ (R01728, EC 1.3.1.12). Catalysed by chorismate mutase / prephenate dehydrogenase: COO91_00780.
* Isocitrate <=> Oxalosuccinate. Isocitrate + NADP+ <=> Oxalosuccinate + NADPH + H+ (R01899, EC 1.1.1.42). Catalysed by isocitrate dehydrogenase: COO91_02459.
* Oxalosuccinate <=> 2-Oxoglutarate. Oxalosuccinate <=> 2-Oxoglutarate + CO2 (R00268, EC 1.1.1.42). Catalysed by isocitrate dehydrogenase: COO91_02459.
* alpha-D-Glucose 6-phosphate <=> beta-D-Glucose 6-phosphate (R02739, EC 5.3.1.9). Catalysed by glucose-6-phosphate isomerase: COO91_04465.
* beta-D-Glucose 6-phosphate <=> D-Glucono-1,5-lactone 6-phosphate. beta-D-Glucose 6-phosphate + NADP+ <=> D-Glucono-1,5-lactone 6-phosphate + NADPH + H+ (R02736, EC 1.1.1.363, 1.1.1.49). Catalysed by glucose-6-phosphate 1-dehydrogenase: COO91_04289.
* D-Glucono-1,5-lactone 6-phosphate <=> 6-Phospho-D-gluconate. D-Glucono-1,5-lactone 6-phosphate + H2O <=> 6-Phospho-D-gluconate (R02035, EC 3.1.1.31). Catalysed by 6-phosphogluconolactonase: COO91_03260.
* 6-Phospho-D-gluconate <=> D-Ribulose 5-phosphate. 6-Phospho-D-gluconate + NADP+ <=> D-Ribulose 5-phosphate + CO2 + NADPH + H+ (R01528, EC 1.1.1.44). Catalysed by 6-phosphogluconate dehydrogenase: COO91_07322.
* 6-Phospho-D-gluconate <=> D-Ribulose 5-phosphate. 6-Phospho-D-gluconate + NAD+ <=> D-Ribulose 5-phosphate + CO2 + NADH + H+ (R10221, EC 1.1.1.343). Catalysed by 6-phosphogluconate dehydrogenase: COO91_07322.
* beta-D-Glucose 6-phosphate <=> D-Glucono-1,5-lactone 6-phosphate. beta-D-Glucose 6-phosphate + NAD+ <=> D-Glucono-1,5-lactone 6-phosphate + NADH + H+ (R10907, EC 1.1.1.363). Catalysed by glucose-6-phosphate 1-dehydrogenase: COO91_04289.
* alpha-D-Glucose 6-phosphate <=> beta-D-Fructose 6-phosphate (R02740, EC 5.3.1.9). Catalysed by glucose-6-phosphate isomerase: COO91_04465.
* alpha-D-Glucose 6-phosphate <=> D-Fructose 6-phosphate (R13199, EC 5.3.1.9). Catalysed by glucose-6-phosphate isomerase: COO91_04465.
* D-Glucose 6-phosphate <=> D-Glucose. ATP + D-Glucose <=> ADP + D-Glucose 6-phosphate (R00299, EC 2.7.1.2). Catalysed by glucokinase: COO91_01605; glucokinase: COO91_05621, COO91_06886.
* D-Gluconic acid <=> 6-Phospho-D-gluconate. ATP + D-Gluconic acid <=> ADP + 6-Phospho-D-gluconate (R01737, EC 2.7.1.12). Catalysed by gluconokinase: COO91_08850.
* D-Glucose 6-phosphate <=> D-Fructose 6-phosphate (R00771, EC 5.3.1.9). Catalysed by glucose-6-phosphate isomerase: COO91_04465.
* 1D-myo-Inositol 3-phosphate <=> myo-Inositol. 1D-myo-Inositol 3-phosphate + H2O <=> myo-Inositol + Orthophosphate (R01187, EC 3.1.3.25). Catalysed by myo-inositol-1(or 4)-monophosphatase: COO91_05663, COO91_06425.
* Starch <=> D-Glucose 1-phosphate. Starch + Orthophosphate <=> Amylose + D-Glucose 1-phosphate (R02111, EC 2.4.1.1). Catalysed by glycogen phosphorylase: COO91_08946; 4-alpha-glucanotransferase: COO91_02752.
* Starch <=> Maltose + Dextrin. Starch <=> Dextrin + Maltose (R02112, EC 3.2.1.133). Catalysed by cyclomaltodextrinase / maltogenic alpha-amylase / neopullulanase: COO91_05087.
* Maltodextrin <=> Maltose. Maltodextrin + H2O <=> Maltose (R11262, EC 3.2.1.133). Catalysed by cyclomaltodextrinase / maltogenic alpha-amylase / neopullulanase: COO91_05087.
* alpha,alpha-Trehalose <=> D-Glucose. alpha,alpha-Trehalose + H2O <=> 2 D-Glucose (R00010, EC 3.2.1.28). Catalysed by alpha,alpha-trehalase: COO91_05848.
* L-Homoserine <=> O-Succinyl-L-homoserine. Succinyl-CoA + L-Homoserine <=> CoA + O-Succinyl-L-homoserine (R01777, EC 2.3.1.46). Catalysed by homoserine O-acetyltransferase/O-succinyltransferase: COO91_01752.
* Succinate <=> Succinyl-CoA. ATP + Succinate + CoA <=> ADP + Orthophosphate + Succinyl-CoA (R00405, EC 6.2.1.5). Catalysed by succinyl-CoA synthetase alpha subunit: COO91_00502; succinyl-CoA synthetase beta subunit: COO91_00503.
* Succinate <=> Fumarate. Quinone + Succinate <=> Hydroquinone + Fumarate (R02164, EC 1.3.5.1). Catalysed by succinate dehydrogenase flavoprotein subunit: COO91_04673; succinate dehydrogenase iron-sulfur subunit: COO91_02875; succinate dehydrogenase cytochrome b subunit: COO91_06701.
* L-Threonine <=> Glycine. L-Threonine <=> Glycine + Acetaldehyde (R00751, EC 4.1.2.48). Catalysed by threonine aldolase: COO91_08743.
* L-Threonine <=> 2-Oxobutanoate. L-Threonine <=> 2-Oxobutanoate + Ammonia (R00996, EC 4.3.1.19). Catalysed by threonine dehydratase: COO91_02072.
* (2'S)-Deoxymyxol 2'-alpha-L-fucoside <=> (3R,2'S)-Myxol 2'-alpha-L-fucoside (R07556, EC 1.14.13.-). Catalysed by beta-carotene hydroxylase: COO91_04752.
* (3R,2'S)-Myxol 2'-alpha-L-fucoside <=> (3S,2'S)-4-Ketomyxol 2'-alpha-L-fucoside. (3R,2'S)-Myxol 2'-alpha-L-fucoside + 2 Reduced acceptor + 2 Oxygen <=> (3S,2'S)-4-Ketomyxol 2'-alpha-L-fucoside + 2 Acceptor + 3 H2O (R07557, EC 1.14.99.64). Catalysed by beta-carotene/zeaxanthin 4-ketolase: COO91_05771.
* Geranyl diphosphate <=> all-trans-Nonaprenyl diphosphate. Geranyl diphosphate + 7 Isopentenyl diphosphate <=> all-trans-Nonaprenyl diphosphate + 7 Diphosphate (R09250, EC 2.5.1.84). Catalysed by all-trans-nonaprenyl-diphosphate synthase: COO91_05413.
* beta-Carotene <=> Echinenone (R12179). Catalysed by beta-carotene ketolase (CrtO type): COO91_03928.
* Links Echinenone and 3'-Hydroxyechinenone. Echinenone + 2 Reduced ferredoxin + H+ + Oxygen <=> 3'-Hydroxyechinenone + 2 Oxidized ferredoxin + H2O (R07561, EC 1.14.13.-). Catalysed by beta-carotene hydroxylase: COO91_04752.
* Links 3'-Hydroxyechinenone and Phoenicoxanthin. 3'-Hydroxyechinenone + 2 Reduced acceptor + 2 Oxygen <=> Phoenicoxanthin + 2 Acceptor + 3 H2O (R07566, EC 1.14.99.64). Catalysed by beta-carotene/zeaxanthin 4-ketolase: COO91_05771.
* Adonixanthin <=> Astaxanthin. Adonixanthin + 2 Reduced acceptor + 2 Oxygen <=> Astaxanthin + 2 Acceptor + 3 H2O (R07573, EC 1.14.99.64). Catalysed by beta-carotene/zeaxanthin 4-ketolase: COO91_05771.
* 3-Hydroxyechinenone <=> Phoenicoxanthin. 3-Hydroxyechinenone + 2 Reduced acceptor + 2 Oxygen <=> Phoenicoxanthin + 2 Acceptor + 3 H2O (R07567, EC 1.14.99.63). Catalysed by beta-carotene/zeaxanthin 4-ketolase: COO91_05771.
* Echinenone <=> Canthaxanthin (R12180). Catalysed by beta-carotene ketolase (CrtO type): COO91_03928.
* Zeaxanthin <=> Adonixanthin. Zeaxanthin + 2 Reduced acceptor + 2 Oxygen <=> Adonixanthin + 2 Acceptor + 3 H2O (R07571, EC 1.14.99.64). Catalysed by beta-carotene/zeaxanthin 4-ketolase: COO91_05771.
* Zeaxanthin <=> Zeaxanthin diglucoside. Zeaxanthin + 2 UDP-glucose <=> Zeaxanthin diglucoside + 2 UDP (R07574, EC 2.4.1.276). Catalysed by zeaxanthin glucosyltransferase: COO91_01829, COO91_06543, COO91_10618.
* Links beta-Cryptoxanthin and 3'-Hydroxyechinenone. beta-Cryptoxanthin + 2 Reduced acceptor + 2 Oxygen <=> 3'-Hydroxyechinenone + 2 Acceptor + 3 H2O (R07564, EC 1.14.99.63). Catalysed by beta-carotene/zeaxanthin 4-ketolase: COO91_05771.
* beta-Cryptoxanthin <=> 3-Hydroxyechinenone. beta-Cryptoxanthin + 2 Reduced acceptor + 2 Oxygen <=> 3-Hydroxyechinenone + 2 Acceptor + 3 H2O (R07565, EC 1.14.99.64). Catalysed by beta-carotene/zeaxanthin 4-ketolase: COO91_05771.
* Penicillin <=> Penicilloic acid. Penicillin + H2O <=> Penicilloic acid (R06363, EC 3.5.2.6). Catalysed by beta-lactamase class A: COO91_02226, COO91_07123.
* Fe-coproporphyrin III <=> Coproporphyrin III. Fe-coproporphyrin III + 2 H+ <=> Coproporphyrin III + Fe2+ (R11329, EC 4.99.1.9). Catalysed by protoporphyrin/coproporphyrin ferrochelatase: COO91_03164, COO91_03493.
* Aminofructose 6-phosphate <=> Iminoerythrose 4-phosphate. Aminofructose 6-phosphate + D-Ribose 5-phosphate <=> Iminoerythrose 4-phosphate + Sedoheptulose 7-phosphate (R06590, EC 2.2.1.1). Catalysed by transketolase: COO91_06695.
* AMP <=> ADP. ATP + AMP <=> 2 ADP (R00127, EC 2.7.4.3). Catalysed by adenylate kinase: COO91_03263, COO91_06609.
* IMP <=> 1-(5'-Phosphoribosyl)-5-formamido-4-imidazolecarboxamide. IMP + H2O <=> 1-(5'-Phosphoribosyl)-5-formamido-4-imidazolecarboxamide (R01127, EC 3.5.4.10). Catalysed by phosphoribosylaminoimidazolecarboxamide formyltransferase / IMP cyclohydrolase: COO91_01723.
* IMP <=> Xanthosine 5'-phosphate. IMP + NAD+ + H2O <=> Xanthosine 5'-phosphate + NADH + H+ (R01130, EC 1.1.1.205). Catalysed by IMP dehydrogenase: COO91_03017.
* Xanthosine 5'-phosphate <=> Xanthosine. Xanthosine 5'-phosphate + H2O <=> Xanthosine + Orthophosphate (R02719, EC 3.1.3.5). Catalysed by 5'/3'-nucleotidase: COO91_02180, COO91_02241; 5'-nucleotidase / UDP-sugar diphosphatase: COO91_08785.
* L-Asparagine <=> L-Aspartate. L-Asparagine + H2O <=> L-Aspartate + Ammonia (R00485, EC 3.5.1.1). Catalysed by L-asparaginase: COO91_06642; L-asparaginase / beta-aspartyl-peptidase: COO91_02118, COO91_02279.
* Sulfate <=> Adenylyl sulfate. ATP + Sulfate <=> Diphosphate + Adenylyl sulfate (R00529, EC 2.7.7.4). Catalysed by sulfate adenylyltransferase: COO91_00528.
* L-Asparagine <=> L-Aspartate. ATP + L-Aspartate + L-Glutamine + H2O <=> AMP + Diphosphate + L-Asparagine + L-Glutamate (R00578, EC 6.3.5.4). Catalysed by asparagine synthase (glutamine-hydrolysing): COO91_08696, COO91_08706.
* (S)-Lactate <=> Pyruvate. (S)-Lactate + NAD+ <=> Pyruvate + NADH + H+ (R00703, EC 1.1.1.27). Catalysed by L-lactate dehydrogenase: COO91_11146.
* Ethanol <=> Acetaldehyde. Ethanol + NADP+ <=> Acetaldehyde + NADPH + H+ (R00746, EC 1.1.1.2). Catalysed by alcohol dehydrogenase (NADP+): COO91_02761.
* Ethanol <=> Acetaldehyde. Ethanol + NAD+ <=> Acetaldehyde + NADH + H+ (R00754, EC 1.1.1.1). Catalysed by S-(hydroxymethyl)glutathione dehydrogenase / alcohol dehydrogenase: COO91_05194.
* 5-Phosphoribosylamine <=> 5-Phospho-alpha-D-ribose 1-diphosphate. 5-Phosphoribosylamine + Diphosphate + L-Glutamate <=> L-Glutamine + 5-Phospho-alpha-D-ribose 1-diphosphate + H2O (R01072, EC 2.4.2.14). Catalysed by amidophosphoribosyltransferase: COO91_02320.
* L-Leucine <=> 4-Methyl-2-oxopentanoate. L-Leucine + H2O + NAD+ <=> 4-Methyl-2-oxopentanoate + Ammonia + NADH + H+ (R01088, EC 1.4.1.9). Catalysed by leucine dehydrogenase: COO91_00774.
* alpha-D-Glucose <=> beta-D-Glucose (R01602, EC 5.1.3.3). Catalysed by aldose 1-epimerase: COO91_02973.
* beta-D-Glucose <=> beta-D-Glucose 6-phosphate. ATP + beta-D-Glucose <=> ADP + beta-D-Glucose 6-phosphate (R01600, EC 2.7.1.2). Catalysed by glucokinase: COO91_01605; glucokinase: COO91_05621, COO91_06886.
* beta-D-Glucose <=> beta-D-Glucose 6-phosphate. Polyphosphate + beta-D-Glucose <=> Polyphosphate + beta-D-Glucose 6-phosphate (R02187, EC 2.7.1.63). Catalysed by polyphosphate glucokinase: COO91_06204.
* alpha-D-Glucose <=> alpha-D-Glucose 6-phosphate. ATP + alpha-D-Glucose <=> ADP + alpha-D-Glucose 6-phosphate (R01786, EC 2.7.1.2). Catalysed by glucokinase: COO91_01605; glucokinase: COO91_05621, COO91_06886.
* alpha-D-Glucose <=> alpha-D-Glucose 6-phosphate. Polyphosphate + alpha-D-Glucose <=> Polyphosphate + alpha-D-Glucose 6-phosphate (R02189, EC 2.7.1.63). Catalysed by polyphosphate glucokinase: COO91_06204.
* N-Acetylornithine <=> N-Acetyl-L-glutamate 5-semialdehyde. N-Acetylornithine + 2-Oxoglutarate <=> N-Acetyl-L-glutamate 5-semialdehyde + L-Glutamate (R02283, EC 2.6.1.11). Catalysed by acetylornithine/N-succinyldiaminopimelate aminotransferase: COO91_03971.
* Bilirubin <=> Biliverdin. Bilirubin + NAD+ <=> Biliverdin + NADH + H+ (R02391, EC 1.3.1.24). Catalysed by biliverdin reductase: COO91_03826.
* Bilirubin <=> Biliverdin. Bilirubin + NADP+ <=> Biliverdin + NADPH + H+ (R02393, EC 1.3.1.24). Catalysed by biliverdin reductase: COO91_03826.
* 5-Phosphoribosylamine <=> 5'-Phosphoribosylglycinamide. ATP + 5-Phosphoribosylamine + Glycine <=> ADP + Orthophosphate + 5'-Phosphoribosylglycinamide (R04144, EC 6.3.4.13). Catalysed by phosphoribosylamine---glycine ligase: COO91_00167.
* 5'-Phosphoribosylglycinamide <=> 5'-Phosphoribosyl-N-formylglycinamide. 10-Formyltetrahydrofolate + 5'-Phosphoribosylglycinamide <=> Tetrahydrofolate + 5'-Phosphoribosyl-N-formylglycinamide (R04325, EC 2.1.2.2). Catalysed by phosphoribosylglycinamide formyltransferase 1: COO91_06254.
* 5'-Phosphoribosyl-N-formylglycinamide <=> 2-(Formamido)-N1-(5'-phosphoribosyl)acetamidine. ATP + 5'-Phosphoribosyl-N-formylglycinamide + L-Glutamine + H2O <=> ADP + Orthophosphate + 2-(Formamido)-N1-(5'-phosphoribosyl)acetamidine + L-Glutamate (R04463, EC 6.3.5.3). Catalysed by phosphoribosylformylglycinamidine synthase subunit PurS: COO91_00471; phosphoribosylformylglycinamidine synthase subunit PurQ / glutaminase: COO91_00473; phosphoribosylformylglycinamidine synthase subunit PurL: COO91_02321.
* 2-(Formamido)-N1-(5'-phosphoribosyl)acetamidine <=> Aminoimidazole ribotide. ATP + 2-(Formamido)-N1-(5'-phosphoribosyl)acetamidine <=> ADP + Orthophosphate + Aminoimidazole ribotide (R04208, EC 6.3.3.1). Catalysed by phosphoribosylformylglycinamidine cyclo-ligase: COO91_00325.
* Aminoimidazole ribotide <=> 5-Carboxyamino-1-(5-phospho-D-ribosyl)imidazole. ATP + Aminoimidazole ribotide + HCO3- <=> ADP + Orthophosphate + 5-Carboxyamino-1-(5-phospho-D-ribosyl)imidazole (R07404, EC 6.3.4.18). Catalysed by 5-(carboxyamino)imidazole ribonucleotide synthase: COO91_04248.
* 5-Carboxyamino-1-(5-phospho-D-ribosyl)imidazole <=> 1-(5-Phospho-D-ribosyl)-5-amino-4-imidazolecarboxylate (R07405, EC 5.4.99.18). Catalysed by 5-(carboxyamino)imidazole ribonucleotide mutase: COO91_01533.
* 1-(5-Phospho-D-ribosyl)-5-amino-4-imidazolecarboxylate <=> 1-(5'-Phosphoribosyl)-5-amino-4-(N-succinocarboxamide)-imidazole. ATP + 1-(5-Phospho-D-ribosyl)-5-amino-4-imidazolecarboxylate + L-Aspartate <=> ADP + Orthophosphate + 1-(5'-Phosphoribosyl)-5-amino-4-(N-succinocarboxamide)-imidazole (R04591, EC 6.3.2.6). Catalysed by phosphoribosylaminoimidazole-succinocarboxamide synthase: COO91_03901.
* 1-(5'-Phosphoribosyl)-5-amino-4-(N-succinocarboxamide)-imidazole <=> 1-(5'-Phosphoribosyl)-5-amino-4-imidazolecarboxamide. 1-(5'-Phosphoribosyl)-5-amino-4-(N-succinocarboxamide)-imidazole <=> Fumarate + 1-(5'-Phosphoribosyl)-5-amino-4-imidazolecarboxamide (R04559, EC 4.3.2.2). Catalysed by adenylosuccinate lyase: COO91_03491.
* 1-(5'-Phosphoribosyl)-5-amino-4-imidazolecarboxamide <=> 1-(5'-Phosphoribosyl)-5-formamido-4-imidazolecarboxamide. 10-Formyltetrahydrofolate + 1-(5'-Phosphoribosyl)-5-amino-4-imidazolecarboxamide <=> Tetrahydrofolate + 1-(5'-Phosphoribosyl)-5-formamido-4-imidazolecarboxamide (R04560, EC 2.1.2.3). Catalysed by phosphoribosylaminoimidazolecarboxamide formyltransferase / IMP cyclohydrolase: COO91_01723.
* 5'-Phosphoribosylglycinamide <=> 5'-Phosphoribosyl-N-formylglycinamide. Formate + ATP + 5'-Phosphoribosylglycinamide <=> ADP + Orthophosphate + 5'-Phosphoribosyl-N-formylglycinamide (R06974, EC 6.3.1.21). Catalysed by phosphoribosylglycinamide formyltransferase 2: COO91_04718.
* Chlorophyllide <=> Protochlorophyllide. Chlorophyllide + NADP+ <=> Protochlorophyllide + NADPH + H+ (R03845, EC 1.3.1.33). Catalysed by protochlorophyllide reductase: COO91_04669.
* Chlorophyllide <=> Protochlorophyllide. Chlorophyllide + Oxidized ferredoxin + 2 ADP + 2 Orthophosphate <=> Protochlorophyllide + Reduced ferredoxin + 2 ATP + 2 H2O (R06282, EC 1.3.7.7). Catalysed by light-independent protochlorophyllide reductase subunit L: COO91_06713; light-independent protochlorophyllide reductase subunit N: COO91_06715; light-independent protochlorophyllide reductase subunit B: COO91_03568.
* Chlorophyllide <=> Chlorophyll a. Chlorophyllide + Phytyl diphosphate <=> Chlorophyll a + Diphosphate (R06284, EC 2.5.1.62). Catalysed by chlorophyll/bacteriochlorophyll a synthase: COO91_06421.
* Chlorophyllide b <=> Chlorophyll b. Chlorophyllide b + Phytyl diphosphate <=> Chlorophyll b + Diphosphate (R09067, EC 2.5.1.62). Catalysed by chlorophyll/bacteriochlorophyll a synthase: COO91_06421.
* Bacteriochlorophyllide a <=> Geranylgeranyl bacteriochlorophyllide a. Geranylgeranyl diphosphate + Bacteriochlorophyllide a <=> Geranylgeranyl bacteriochlorophyllide a + Diphosphate (R11514, EC 2.5.1.133). Catalysed by chlorophyll/bacteriochlorophyll a synthase: COO91_06421.
* Divinyl chlorophyllide a <=> Divinylprotochlorophyllide. Divinyl chlorophyllide a + NADP+ <=> Divinylprotochlorophyllide + NADPH + H+ (R06286, EC 1.3.1.33). Catalysed by protochlorophyllide reductase: COO91_04669.
* Diplopterol <=> Squalene. Squalene + H2O <=> Diplopterol (R07323, EC 4.2.1.129). Catalysed by squalene-hopene/tetraprenyl-beta-curcumene cyclase: COO91_07277.
* Bacteriochlorophyll a <=> Geranylgeranyl bacteriochlorophyllide a. Bacteriochlorophyll a + 3 NADP+ <=> Geranylgeranyl bacteriochlorophyllide a + 3 NADPH + 3 H+ (R11226, EC 1.3.1.111). Catalysed by geranylgeranyl diphosphate/geranylgeranyl-bacteriochlorophyllide a reductase: COO91_03837.
* UDP-glucose <=> D-Glucose 1-phosphate. UTP + D-Glucose 1-phosphate <=> Diphosphate + UDP-glucose (R00289, EC 2.7.7.9). Catalysed by UTP--glucose-1-phosphate uridylyltransferase: COO91_06931.
* D-Fructose <=> D-Fructose 6-phosphate. ATP + D-Fructose <=> ADP + D-Fructose 6-phosphate (R00760, EC 2.7.1.4). Catalysed by fructokinase: COO91_04807.
* UDP-glucose <=> Sucrose 6'-phosphate. UDP-glucose + D-Fructose 6-phosphate <=> UDP + Sucrose 6'-phosphate (R00766, EC 2.4.1.14). Catalysed by sucrose-phosphate synthase: COO91_00241.
* Sucrose 6'-phosphate <=> Sucrose. Sucrose 6'-phosphate + H2O <=> Sucrose + Orthophosphate (R00805, EC 3.1.3.24). Catalysed by sucrose-6-phosphatase: COO91_04164.
* Sucrose <=> D-Fructose. Sucrose + H2O <=> D-Fructose + D-Glucose (R00801, EC 3.2.1.20). Catalysed by alpha-glucosidase: COO91_04184.
* Sucrose <=> UDP-glucose. UDP-glucose + D-Fructose <=> UDP + Sucrose (R00806, EC 2.4.1.13). Catalysed by sucrose synthase: COO91_03951, COO91_06208.
* Links UDP-glucose and UDP-6-sulfoquinovose. UDP-glucose + Sulfite <=> UDP-6-sulfoquinovose + H2O (R05775, EC 3.13.1.1). Catalysed by UDP-sulfoquinovose synthase: COO91_03896.
* Prephytoene diphosphate <=> all-trans-Phytoene + Diphosphate (R07270, EC 2.5.1.32). Catalysed by 15-cis-phytoene synthase: COO91_04678.
* Enzyme N6-(dihydrolipoyl)lysine + NAD+ <=> Enzyme N6-(lipoyl)lysine + NADH + H+ (R07618, EC 1.8.1.4). Catalysed by dihydrolipoyl dehydrogenase: COO91_06008.

Other genes on the map:
* COO91_04940: plsX, glycerol-3-phosphate acyltransferase PlsX [K03621; EC 2.3.1.274]

This pathway is Biosynthesis of secondary metabolites - Nostoc flagelliforme.
KEGG pathway nfl01110

Modules complete in this genome:
* Lysine biosynthesis, DAP aminotransferase pathway, aspartate => lysine (M00527)
* Tocopherol/tocotorienol biosynthesis, homogentisate + phytyl/geranylgeranyl-PP => tocopherol/tocotorienol (M00112)
* Cysteine biosynthesis, serine => cysteine (M00021)
* Tryptophan biosynthesis, chorismate => tryptophan (M00023)
* C10-C20 isoprenoid biosynthesis, bacteria (M00364)
* Threonine biosynthesis, aspartate => homoserine => threonine (M00018)
* Heme biosynthesis, plants and bacteria, glutamate => heme (M00121)
* C5 isoprenoid biosynthesis, non-mevalonate pathway (M00096)
* Lycopene biosynthesis, geranylgeranyl-PP => lycopene (M00097)
* Trehalose biosynthesis, D-glucose-1P => trehalose (M00565)
* Leucine biosynthesis, 2-oxoisovalerate => 2-oxoisocaproate (M00432)
* dTDP-L-Rha biosynthesis, Glc-1P => dTDP-L-Rha (M00793)
* Phylloquinone biosynthesis, chorismate (+ phytyl-PP) => phylloquinol (M00932)
* Ornithine-ammonia cycle (M00978)
* Zeaxanthin biosynthesis, lycopene => beta-carotene => zeaxanthin (M01045)
